Pathway: Sulfur cycle - Pedobacter paludisoli MW01-1-1
KEGG pathway pedm01320
Organism: Pedobacter paludisoli MW01-1-1 (Prokaryotes > Bacteria > Bacteroidota > Sphingobacteriales)
Projected from a reference pathway through KEGG orthologs, so not all of it need apply to this organism.
Only part of this genome's gene assignments is listed here.
Class: Pathway map

[Reactions]
  Sulfate => Adenylyl sulfate. ATP + Sulfate <=> Diphosphate + Adenylyl sulfate (R00529, EC 2.7.7.4). Catalysed by sulfate adenylyltransferase subunit 2: cysD (ACJVDK_01475).
